Alanine and aspartate metabolism in Escherichia coli FRIK1997
Subsystem of AGORA2 Escherichia coli FRIK1997, a genome-scale metabolic model of Escherichia coli FRIK1997, version 2.01. It holds 14 reactions and 19 genes.

1. Alanine Racemase, EC 5.1.1.1
   L-alanine <-> D-alanine  (cytosol)
   Genes: 1005480.3.1775.peg or 1005480.3.5151.peg

2. D-alanine--D-alanine ligase (EC 6.3.2.4)
   2 D-alanine + ATP -> ADP + D-Alanyl-D-alanine + proton + hydrogenphosphate  (cytosol)

3. D-Amino acid dehydrogenase, EC 1.4.99.1
   D-alanine + Flavin adenine dinucleotide oxidized + Water -> Flavin adenine dinucleotide reduced + Ammonium + Pyruvate  (cytosol)
   Genes: BC48_RS09565 or WP_001266908.1

4. N-Acetyl-L-Aspartate Amidohydrolase, EC 3.5.1.15
   N-acetyl-L-aspartate(2-) + Water -> Acetate + L-aspartate  (cytosol)
   Genes: BC48_RS13410

5. Argininosuccinate Synthase, EC 6.3.4.5
   L-aspartate + ATP + L-citrulline -> AMP + N(omega)-(L-Arginino)succinate + proton + Diphosphate  (cytosol)
   Genes: 1005480.3.4145_23.peg

6. Argininosuccinate Lyase, EC 4.3.2.1
   N(omega)-(L-Arginino)succinate <-> L-arginine + Fumarate  (cytosol)
   Genes: 1005480.3.1698_25.peg or 1005480.3.5058_26.peg

7. Asparagine Synthase (Glutamine-Hydrolysing), EC 6.3.5.4
   L-aspartate + ATP + L-glutamine + Water -> AMP + L-asparagine + L-glutamate + proton + Diphosphate  (cytosol)
   Genes: 1005480.3.864_11.peg

8. L Aspartate ammonia ligase ADP forming
   L-aspartate + ATP + Ammonium <-> ADP + L-asparagine + proton + hydrogenphosphate  (cytosol)
   Genes: BC48_RS21145

9. L-Asparagine:hydroxylamine gamma-aspartyltransferase
   L-asparagine + proton + Hydroxylamine <-> L-Aspartylhydroxamate + Ammonium  (cytosol)
   Genes: WP_000785835.1

10. L-Asparagine Amidohydrolase / Cyanoamino Acid Metabolism / Nitrogen Metabolism Ec:3.5.1.1 Ec:3.5.1.38
   L-asparagine + Water -> L-aspartate + Ammonium  (cytosol)
   Genes: 1005480.3.2455_16.peg or 1005480.3.3920_15.peg

11. asparagine synthetase, EC 6.3.1.1
   L-aspartate + ATP + Ammonium -> AMP + L-asparagine + proton + Diphosphate  (cytosol)
   Genes: 1005480.3.4834.peg

12. L-aspartase, EC 4.3.1.1
   L-aspartate -> Fumarate + Ammonium  (cytosol)
   Genes: BC48_RS27670 or WP_000069437.1

13. Aspartate Transaminase, EC 2.6.1.1
   2-Oxoglutarate + L-aspartate <-> L-glutamate + Oxaloacetate  (cytosol)
   Genes: 1005480.3.1189.peg

14. threo-3-hydroxy-L-aspartate ammonia-lyase
   threo-3-Hydroxy-L-aspartate <-> Ammonium + Oxaloacetate  (cytosol)
   Genes: WP_000695038.1 or BC48_RS04720